# Nucleotide metabolism - Corallococcus macrosporus DSM 14697
KEGG pathway mmas01232
Organism: Corallococcus macrosporus DSM 14697 (Prokaryotes > Bacteria > Myxococcota > Corallococcus)
Genes are placed on KEGG's reference pathway by orthology. The organism may not use every step.
Class: Pathway map

[Deoxyribonucleotide biosynthesis, ADP/GDP/CDP/UDP => dATP/dGTP/dCTP/dUTP (module M00053, complete in this genome)]
(1) ADP => dADP. dADP + Thioredoxin disulfide + H2O <=> Thioredoxin + ADP (R02017, EC 1.17.4.1). Catalysed by ribonucleoside-diphosphate reductase alpha chain: MYMAC_002881, MYMAC_004931; ribonucleoside-diphosphate reductase beta chain: MYMAC_004932.
(2) dADP <=> dATP. ATP + dADP <=> ADP + dATP (R01137, EC 2.7.4.6). Catalysed by nucleoside-diphosphate kinase: MYMAC_003485.
(3) New starting compound: GDP => dGDP. dGDP + Thioredoxin disulfide + H2O <=> GDP + Thioredoxin (R02019, EC 1.17.4.1). Catalysed by ribonucleoside-diphosphate reductase alpha chain: MYMAC_002881, MYMAC_004931; ribonucleoside-diphosphate reductase beta chain: MYMAC_004932.
(4) dGDP <=> dGTP. ATP + dGDP <=> ADP + dGTP (R01857, EC 2.7.4.6). Catalysed by nucleoside-diphosphate kinase: MYMAC_003485.
(5) New starting compound: CDP => dCDP. dCDP + Thioredoxin disulfide + H2O <=> Thioredoxin + CDP (R02024, EC 1.17.4.1). Catalysed by ribonucleoside-diphosphate reductase alpha chain: MYMAC_002881, MYMAC_004931; ribonucleoside-diphosphate reductase beta chain: MYMAC_004932.
(6) dCDP <=> dCTP. ATP + dCDP <=> ADP + dCTP (R02326, EC 2.7.4.6). Catalysed by nucleoside-diphosphate kinase: MYMAC_003485.
(7) New starting compound: UDP <=> dUDP. dUDP + Thioredoxin disulfide + H2O <=> Thioredoxin + UDP (R02018, EC 1.17.4.1). Catalysed by ribonucleoside-diphosphate reductase alpha chain: MYMAC_002881, MYMAC_004931; ribonucleoside-diphosphate reductase beta chain: MYMAC_004932.
(8) dUDP <=> dUTP. ATP + dUDP <=> ADP + dUTP (R02331, EC 2.7.4.6). Catalysed by nucleoside-diphosphate kinase: MYMAC_003485.

[Pyrimidine deoxyribonucleotide biosynthesis, UDP => dTTP (module M00938, complete in this genome)]
(1) UDP <=> dUDP. Reaction R02018 (MYMAC_002881, MYMAC_004931, MYMAC_004932), as in step 7 of module M00053.
(2) dUDP <=> dUTP. Reaction R02331 (MYMAC_003485), as in step 8 of module M00053.
(3) dUTP => dUMP. dUTP + H2O <=> dUMP + Diphosphate (R02100, EC 3.6.1.23). Catalysed by dUTP diphosphatase: MYMAC_002129.
(4) dUMP => dTMP. dUMP + 5,10-Methylenetetrahydrofolate <=> Dihydrofolate + dTMP (R02101, EC 2.1.1.45). Catalysed by thymidylate synthase: MYMAC_005730.
(5) dTMP => dTDP. ATP + dTMP <=> ADP + dTDP (R02094, EC 2.7.4.9). Catalysed by dTMP kinase: MYMAC_002543, MYMAC_003365.
(6) dTDP <=> dTTP. ATP + dTDP <=> ADP + dTTP (R02093, EC 2.7.4.6). Catalysed by nucleoside-diphosphate kinase: MYMAC_003485.

[Guanine ribonucleotide biosynthesis, IMP => GDP,GTP (module M00050, complete in this genome)]
(1) IMP => Xanthosine 5'-phosphate. IMP + NAD+ + H2O <=> Xanthosine 5'-phosphate + NADH + H+ (R01130, EC 1.1.1.205). Catalysed by IMP dehydrogenase: MYMAC_003722.
(2) Xanthosine 5'-phosphate => GMP. ATP + Xanthosine 5'-phosphate + Ammonia <=> AMP + Diphosphate + GMP (R01230, EC 6.3.5.2). Catalysed by GMP synthase (glutamine-hydrolysing): MYMAC_003720, MYMAC_003768, MYMAC_005427. Alternatively: ATP + Xanthosine 5'-phosphate + L-Glutamine + H2O <=> AMP + Diphosphate + GMP + L-Glutamate (R01231, EC 6.3.5.2). Catalysed by GMP synthase (glutamine-hydrolysing): MYMAC_003720, MYMAC_003768, MYMAC_005427.
(3) GMP <=> GDP. ATP + GMP <=> ADP + GDP (R00332, EC 2.7.4.8). Catalysed by guanylate kinase: MYMAC_004600.
(4) GDP <=> GTP. ATP + GDP <=> ADP + GTP (R00330, EC 2.7.4.6). Catalysed by nucleoside-diphosphate kinase: MYMAC_003485.

[Pyrimidine ribonucleotide biosynthesis, UMP => UDP/UTP,CDP/CTP (module M00052, complete in this genome)]
(1) UMP <=> UDP. ATP + UMP <=> ADP + UDP (R00158, EC 2.7.4.22). Catalysed by uridylate kinase: MYMAC_005202.
(2) UDP <=> UTP. ATP + UDP <=> ADP + UTP (R00156, EC 2.7.4.6). Catalysed by nucleoside-diphosphate kinase: MYMAC_003485.
(3) UTP => CTP. ATP + UTP + Ammonia <=> ADP + Orthophosphate + CTP (R00571, EC 6.3.4.2). Catalysed by CTP synthase: MYMAC_001127. Alternatively: ATP + UTP + L-Glutamine + H2O <=> ADP + Orthophosphate + CTP + L-Glutamate (R00573, EC 6.3.4.2). Catalysed by CTP synthase: MYMAC_001127.
(4) CTP <=> CDP. ATP + CDP <=> ADP + CTP (R00570, EC 2.7.4.6). Catalysed by nucleoside-diphosphate kinase: MYMAC_003485.

[Adenine ribonucleotide biosynthesis, IMP => ADP,ATP (module M00049, complete in this genome)]
(1) IMP => N6-(1,2-Dicarboxyethyl)-AMP. GTP + IMP + L-Aspartate <=> GDP + Orthophosphate + N6-(1,2-Dicarboxyethyl)-AMP (R01135, EC 6.3.4.4). Catalysed by adenylosuccinate synthase: MYMAC_002579.
(2) N6-(1,2-Dicarboxyethyl)-AMP => AMP. N6-(1,2-Dicarboxyethyl)-AMP <=> Fumarate + AMP (R01083, EC 4.3.2.2). Catalysed by adenylosuccinate lyase: MYMAC_002132.
(3) AMP <=> ADP. ATP + AMP <=> 2 ADP (R00127, EC 2.7.4.3). Catalysed by adenylate kinase: MYMAC_003277.
(4) ADP <=> ATP. ATP + NDP <=> ADP + Nucleoside triphosphate (R00331, EC 2.7.4.6). Catalysed by nucleoside-diphosphate kinase: MYMAC_003485.

[Adenine ribonucleotide degradation, AMP => Urate (module M00958, partly present)]
(1) AMP => IMP. Reaction R00181. No gene is listed for this step.
(2) IMP => Inosine. IMP + H2O <=> Inosine + Orthophosphate (R01126, EC 3.1.3.5). Catalysed by 5'-nucleotidase: MYMAC_005221; 5'/3'-nucleotidase: MYMAC_004367; 5'-nucleotidase / UDP-sugar diphosphatase: MYMAC_002431, MYMAC_002622, MYMAC_004285.
(3) From the substrate of step 1: AMP => Adenosine. AMP + H2O <=> Adenosine + Orthophosphate (R00183, EC 3.1.3.5). Catalysed by 5'-nucleotidase: MYMAC_005221; 5'/3'-nucleotidase: MYMAC_004367; 5'-nucleotidase / UDP-sugar diphosphatase: MYMAC_002431, MYMAC_002622, MYMAC_004285.
(4) Adenosine => Inosine. Adenosine + H2O <=> Inosine + Ammonia (R01560, EC 3.5.4.4). Catalysed by adenosine deaminase: MYMAC_001635, MYMAC_002978; purine-nucleoside/S-methyl-5'-thioadenosine phosphorylase / adenosine deaminase: MYMAC_002948.
(5) Inosine <=> Hypoxanthine. Inosine + Orthophosphate <=> Hypoxanthine + alpha-D-Ribose 1-phosphate (R01863, EC 2.4.2.1). Catalysed by purine-nucleoside phosphorylase: MYMAC_002273; purine-nucleoside/S-methyl-5'-thioadenosine phosphorylase / adenosine deaminase: MYMAC_002948.
(6) Hypoxanthine => Xanthine. Hypoxanthine + NAD+ + H2O <=> Xanthine + NADH + H+ (R01768, EC 1.17.1.4). Catalysed by xanthine dehydrogenase large subunit: MYMAC_003095.
(7) Xanthine => Urate. Xanthine + NAD+ + H2O <=> Urate + NADH + H+ (R02103, EC 1.17.1.4). Catalysed by xanthine dehydrogenase large subunit: MYMAC_003095.

[Guanine ribonucleotide degradation, GMP => Urate (module M00959, partly present)]
(1) GMP => Guanosine. GMP + H2O <=> Guanosine + Orthophosphate (R01227, EC 3.1.3.5). Catalysed by 5'-nucleotidase: MYMAC_005221; 5'/3'-nucleotidase: MYMAC_004367; 5'-nucleotidase / UDP-sugar diphosphatase: MYMAC_002431, MYMAC_002622, MYMAC_004285.
(2) Guanosine <=> Guanine. Guanosine + Orthophosphate <=> Guanine + alpha-D-Ribose 1-phosphate (R02147, EC 2.4.2.1). Catalysed by purine-nucleoside phosphorylase: MYMAC_002273; purine-nucleoside/S-methyl-5'-thioadenosine phosphorylase / adenosine deaminase: MYMAC_002948.
(3) Guanine => Xanthine. Reaction R01676. No gene is listed for this step.
(4) Xanthine => Urate. Reaction R02103 (MYMAC_003095), as in step 7 of module M00958.

[Further reactions]
Adenine <=> AMP. AMP + Diphosphate <=> Adenine + 5-Phospho-alpha-D-ribose 1-diphosphate (R00190, EC 2.4.2.7). Catalysed by adenine phosphoribosyltransferase: MYMAC_005212.
Hypoxanthine => IMP. IMP + Diphosphate <=> Hypoxanthine + 5-Phospho-alpha-D-ribose 1-diphosphate (R01132, EC 2.4.2.8). Catalysed by hypoxanthine phosphoribosyltransferase: MYMAC_004957.
dGTP => Deoxyguanosine. dGTP + H2O <=> Deoxyguanosine + Triphosphate (R01856, EC 3.1.5.1). Catalysed by dGTPase: MYMAC_005055.
dGMP => Deoxyguanosine. dGMP + H2O <=> Deoxyguanosine + Orthophosphate (R01968, EC 3.1.3.5). Catalysed by 5'-nucleotidase: MYMAC_005221; 5'/3'-nucleotidase: MYMAC_004367; 5'-nucleotidase / UDP-sugar diphosphatase: MYMAC_002431, MYMAC_002622, MYMAC_004285.
Deoxyguanosine <=> Guanine. Deoxyguanosine + Orthophosphate <=> Guanine + 2-Deoxy-D-ribose 1-phosphate (R01969, EC 2.4.2.1). Catalysed by purine-nucleoside phosphorylase: MYMAC_002273.
Guanine => GMP. GMP + Diphosphate <=> Guanine + 5-Phospho-alpha-D-ribose 1-diphosphate (R01229, EC 2.4.2.8). Catalysed by hypoxanthine phosphoribosyltransferase: MYMAC_004957.
dGMP <=> dGDP. ATP + dGMP <=> ADP + dGDP (R02090, EC 2.7.4.8). Catalysed by guanylate kinase: MYMAC_004600.
Uracil => UMP. UMP + Diphosphate <=> Uracil + 5-Phospho-alpha-D-ribose 1-diphosphate (R00966, EC 2.4.2.9). Catalysed by uracil phosphoribosyltransferase: MYMAC_000139, MYMAC_004958.
UMP => Uridine. UMP + H2O <=> Uridine + Orthophosphate (R00963, EC 3.1.3.5). Catalysed by 5'-nucleotidase: MYMAC_005221; 5'/3'-nucleotidase: MYMAC_004367; 5'-nucleotidase / UDP-sugar diphosphatase: MYMAC_002431, MYMAC_002622, MYMAC_004285.
Uridine => UMP. ATP + Uridine <=> ADP + UMP (R00964, EC 2.7.1.48). Catalysed by uridine kinase: MYMAC_004074.
Uridine => UMP. GTP + Uridine <=> GDP + UMP (R00968, EC 2.7.1.48). Catalysed by uridine kinase: MYMAC_004074.
Uridine <=> Uracil. Uridine + Orthophosphate <=> Uracil + alpha-D-Ribose 1-phosphate (R01876, EC 2.4.2.2). Catalysed by pyrimidine-nucleoside phosphorylase: MYMAC_005503.
CMP => Cytidine. CMP + H2O <=> Cytidine + Orthophosphate (R00511, EC 3.1.3.5). Catalysed by 5'-nucleotidase: MYMAC_005221; 5'/3'-nucleotidase: MYMAC_004367; 5'-nucleotidase / UDP-sugar diphosphatase: MYMAC_002431, MYMAC_002622, MYMAC_004285.
Cytidine => CMP. ATP + Cytidine <=> ADP + CMP (R00513, EC 2.7.1.48). Catalysed by uridine kinase: MYMAC_004074.
CMP <=> CDP. ATP + CMP <=> ADP + CDP (R00512, EC 2.7.4.25). Catalysed by CMP/dCMP kinase: MYMAC_003946.
Cytidine => CMP. GTP + Cytidine <=> GDP + CMP (R00517, EC 2.7.1.48). Catalysed by uridine kinase: MYMAC_004074.
Cytidine => Uridine. Cytidine + H2O <=> Uridine + Ammonia (R01878, EC 3.5.4.5). Catalysed by cytidine deaminase: MYMAC_005499.
Cytidine <=> Cytosine. Cytidine + Orthophosphate <=> Cytosine + alpha-D-Ribose 1-phosphate (R02296, EC 2.4.2.2). Catalysed by pyrimidine-nucleoside phosphorylase: MYMAC_005503.
dCMP => dUMP. dCMP + H2O <=> dUMP + Ammonia (R01663, EC 3.5.4.12). Catalysed by dCMP deaminase: MYMAC_003953.
dUMP => dUDP. ATP + dUMP <=> ADP + dUDP (R02098, EC 2.7.4.9). Catalysed by dTMP kinase: MYMAC_002543, MYMAC_003365.
dUMP => Deoxyuridine. dUMP + H2O <=> Deoxyuridine + Orthophosphate (R02102, EC 3.1.3.5). Catalysed by 5'-nucleotidase: MYMAC_005221; 5'/3'-nucleotidase: MYMAC_004367; 5'-nucleotidase / UDP-sugar diphosphatase: MYMAC_002431, MYMAC_002622, MYMAC_004285.
Deoxyuridine => dUMP. ATP + Deoxyuridine <=> ADP + dUMP (R02099, EC 2.7.1.21). Catalysed by thymidine kinase: MYMAC_004959.
dCMP => Deoxycytidine. dCMP + H2O <=> Deoxycytidine + Orthophosphate (R01664, EC 3.1.3.5). Catalysed by 5'-nucleotidase: MYMAC_005221; 5'/3'-nucleotidase: MYMAC_004367; 5'-nucleotidase / UDP-sugar diphosphatase: MYMAC_002431, MYMAC_002622, MYMAC_004285.
Deoxycytidine => dCMP. ATP + Deoxycytidine <=> ADP + dCMP (R01666, EC 2.7.1.74). Catalysed by deoxyadenosine/deoxycytidine kinase: MYMAC_002552, MYMAC_003288.
dCMP <=> dCDP. ATP + dCMP <=> ADP + dCDP (R01665, EC 2.7.4.25). Catalysed by CMP/dCMP kinase: MYMAC_003946.
Deoxycytidine => Deoxyuridine. Deoxycytidine + H2O <=> Deoxyuridine + Ammonia (R02485, EC 3.5.4.5). Catalysed by cytidine deaminase: MYMAC_005499.
dTMP => Thymidine. dTMP + H2O <=> Thymidine + Orthophosphate (R01569, EC 3.1.3.5). Catalysed by 5'-nucleotidase: MYMAC_005221; 5'/3'-nucleotidase: MYMAC_004367; 5'-nucleotidase / UDP-sugar diphosphatase: MYMAC_002431, MYMAC_002622, MYMAC_004285.
Thymidine => dTMP. ATP + Thymidine <=> ADP + dTMP (R01567, EC 2.7.1.21). Catalysed by thymidine kinase: MYMAC_004959.
Thymidine <=> Thymine. Thymidine + Orthophosphate <=> Thymine + 2-Deoxy-D-ribose 1-phosphate (R01570, EC 2.4.2.2). Catalysed by pyrimidine-nucleoside phosphorylase: MYMAC_005503.
dTTP => dTMP. dTTP + H2O <=> dTMP + Diphosphate (R11323, EC 3.6.1.9, 3.6.1.-). Catalysed by nucleoside triphosphate diphosphatase: MYMAC_004639; nucleoside triphosphate pyrophosphatase: MYMAC_002042, MYMAC_002603.
Adenosine <=> Adenine. Adenosine + Orthophosphate <=> Adenine + alpha-D-Ribose 1-phosphate (R01561, EC 2.4.2.1). Catalysed by purine-nucleoside phosphorylase: MYMAC_002273; purine-nucleoside/S-methyl-5'-thioadenosine phosphorylase / adenosine deaminase: MYMAC_002948.
Xanthine => Xanthosine 5'-phosphate. Xanthosine 5'-phosphate + Diphosphate <=> Xanthine + 5-Phospho-alpha-D-ribose 1-diphosphate (R02142, EC 2.4.2.8). Catalysed by hypoxanthine phosphoribosyltransferase: MYMAC_004957.
Xanthosine 5'-phosphate => Xanthosine. Xanthosine 5'-phosphate + H2O <=> Xanthosine + Orthophosphate (R02719, EC 3.1.3.5). Catalysed by 5'-nucleotidase: MYMAC_005221; 5'/3'-nucleotidase: MYMAC_004367; 5'-nucleotidase / UDP-sugar diphosphatase: MYMAC_002431, MYMAC_002622, MYMAC_004285.
Xanthosine <=> Xanthine. Xanthosine + Orthophosphate <=> Xanthine + alpha-D-Ribose 1-phosphate (R02297, EC 2.4.2.1). Catalysed by purine-nucleoside phosphorylase: MYMAC_002273.
ATP => AMP. ATP + H2O <=> AMP + Diphosphate (R00087, EC 3.6.1.9). Catalysed by nucleoside triphosphate diphosphatase: MYMAC_004639.
GTP => GMP. GTP + H2O <=> GMP + Diphosphate (R00426, EC 3.6.1.9). Catalysed by nucleoside triphosphate diphosphatase: MYMAC_004639.
UTP => UMP. UTP + H2O <=> UMP + Diphosphate (R00662, EC 3.6.1.9, 3.6.1.-). Catalysed by nucleoside triphosphate diphosphatase: MYMAC_004639; nucleoside triphosphate pyrophosphatase: MYMAC_002042, MYMAC_002603.
CTP => CMP. CTP + H2O <=> CMP + Diphosphate (R00515, EC 3.6.1.9, 3.6.1.-). Catalysed by nucleoside triphosphate diphosphatase: MYMAC_004639; nucleoside triphosphate pyrophosphatase: MYMAC_002042, MYMAC_002603.
XTP => Xanthosine 5'-phosphate. XTP + H2O <=> Xanthosine 5'-phosphate + Diphosphate (R02720, EC 3.6.1.66). Catalysed by XTP/dITP diphosphohydrolase: MYMAC_002060.
dIDP <=> dITP. ATP + dIDP <=> ADP + dITP (R03530, EC 2.7.4.6). Catalysed by nucleoside-diphosphate kinase: MYMAC_003485.
dITP => 2'-Deoxyinosine 5'-phosphate. dITP + H2O <=> 2'-Deoxyinosine 5'-phosphate + Diphosphate (R03531, EC 3.6.1.66). Catalysed by XTP/dITP diphosphohydrolase: MYMAC_002060.
2'-Deoxyinosine 5'-phosphate => Deoxyinosine. 2'-Deoxyinosine 5'-phosphate + H2O <=> Deoxyinosine + Orthophosphate (R12958, EC 3.1.3.5). Catalysed by 5'-nucleotidase: MYMAC_005221; 5'/3'-nucleotidase: MYMAC_004367; 5'-nucleotidase / UDP-sugar diphosphatase: MYMAC_002431, MYMAC_002622, MYMAC_004285.
Deoxyinosine <=> Hypoxanthine. Deoxyinosine + Orthophosphate <=> Hypoxanthine + 2-Deoxy-D-ribose 1-phosphate (R02748, EC 2.4.2.1). Catalysed by purine-nucleoside phosphorylase: MYMAC_002273.
IDP <=> ITP. ATP + IDP <=> ADP + ITP (R00722, EC 2.7.4.6). Catalysed by nucleoside-diphosphate kinase: MYMAC_003485.
dAMP <=> dADP. ATP + dAMP <=> ADP + dADP (R01547, EC 2.7.4.3). Catalysed by adenylate kinase: MYMAC_003277.
dAMP => Deoxyadenosine. dAMP + H2O <=> Deoxyadenosine + Orthophosphate (R02088, EC 3.1.3.5). Catalysed by 5'-nucleotidase: MYMAC_005221; 5'/3'-nucleotidase: MYMAC_004367; 5'-nucleotidase / UDP-sugar diphosphatase: MYMAC_002431, MYMAC_002622, MYMAC_004285.
Deoxyadenosine => dAMP. ATP + Deoxyadenosine <=> ADP + dAMP (R02089, EC 2.7.1.76). Catalysed by deoxyadenosine/deoxycytidine kinase: MYMAC_002552, MYMAC_003288.
Deoxyadenosine => Deoxyinosine. Deoxyadenosine + H2O <=> Deoxyinosine + Ammonia (R02556, EC 3.5.4.4). Catalysed by adenosine deaminase: MYMAC_001635, MYMAC_002978.
Deoxyadenosine <=> Adenine. Deoxyadenosine + Orthophosphate <=> Adenine + 2-Deoxy-D-ribose 1-phosphate (R02557, EC 2.4.2.1). Catalysed by purine-nucleoside phosphorylase: MYMAC_002273.

[Modules complete in this genome]
Adenine ribonucleotide biosynthesis, IMP => ADP,ATP (M00049)
Guanine ribonucleotide biosynthesis, IMP => GDP,GTP (M00050)
Pyrimidine ribonucleotide biosynthesis, UMP => UDP/UTP,CDP/CTP (M00052)
Deoxyribonucleotide biosynthesis, ADP/GDP/CDP/UDP => dATP/dGTP/dCTP/dUTP (M00053)
Pyrimidine deoxyribonucleotide biosynthesis, UDP => dTTP (M00938)
